L-arginine degradation X (arginine monooxygenase pathway) in Limosilactobacillus reuteri
Subsystem of I49 (AGStecher/OMM12-Resource), a genome-scale metabolic model of Limosilactobacillus reuteri. It holds 8 reactions and 1 gene.

reaction | equation | compartment | EC | gene rule | PMID
rxn00231_c0: Acetamide amidohydrolase | H2O + Acetamide → NH3 + Acetate | cytosol | 3.5.1.4 | QQR14291_1 | -
rxn01843_c0: 2-phenylacetamide amidohydrolase | H2O + H+ + 2-Phenylacetamide → NH3 + PACT | cytosol | 3.5.1.4 | QQR14291_1 | -
rxn02222_c0: Indole-3-acetamide amidohydrolase | H2O + Indole-3-acetamide → NH3 + Indoleacetate | cytosol | 3.5.1.4 | QQR14291_1 | -
rxn02275_c0: 4-Guanidinobutanamide amidohydrolase | H2O + 4-Guanidinobutanamide → NH3 + 4-Guanidinobutanoate | cytosol | 3.5.1.4 | QQR14291_1 | -
rxn03839_c0: AMID5 | H2O + Acrylamide → NH3 + Acrylate | cytosol | 3.5.1.4 | QQR14291_1 | -
rxn03869_c0: Acylamide aminohydrolase | H2O + Benzamide → NH3 + Benzoate | cytosol | 3.5.1.4 | QQR14291_1 | -
rxn06522_c0: Monocarboxylic acid amide amidohydrolase | H2O + Monocarboxylic acid amide → NH3 + Carboxylic acid | cytosol | 3.5.1.4 | QQR14291_1 | -
rxn38279_c0: Nicotinamidase | H2O + Nicotinamide → NH3 + Niacin | cytosol | 3.5.1.4 | QQR14291_1 | -